One subsystem of Lactobacillus paracasei strain RI-210 (Tjmoutinho/Lactobacillus), a genome-scale metabolic model of Lacticaseibacillus paracasei: 3 reactions and 4 genes.
The model file names no subsystems; reactions are grouped by the subsystem or pathway that their identifiers have in BiGG, VMH, KEGG or MetaCyc, so a group may be only a fragment of its pathway.

1. galactarate hydro-lyase (5-dehydro-4-deoxy-D-glucarate-forming), EC 4.2.1.42
   D-Mucic acid -> H2O + 5-Dehydro-4-deoxy-D-glucarate  (cytosol)
   Genes: 1597__SBML_DOTjSBML_DOT__peg_._1712 or 1597__SBML_DOTjSBML_DOT__peg_._1834

2. L-ascorbate 6-phosphate lactonase, EC 3.1.1.-
   H2O + L-Ascorbate 6-phosphate -> 3-keto-L-gulonate-6-phosphate  (cytosol)
   Genes: 1597__SBML_DOTjSBML_DOT__peg_._1339

3. rxn07493, EC 2.7.7.-, 2.7.7.69
   Phosphate + H+ + GDP-L-galactose <-> GDP + L-Galactose 1-phosphate  (cytosol)
   Genes: 1597__SBML_DOTjSBML_DOT__peg_._1568

Subsystem: Ascorbate and aldarate metabolism